Glycolysis/gluconeogenesis in Helicobacter pylori Rif2
Subsystem of AGORA2 Helicobacter pylori Rif2, a genome-scale metabolic model of Helicobacter pylori Rif2, version 2.01. It holds 19 reactions and 18 genes.
Reactions are grouped by the subsystem they have in other AGORA2 strains.

- Acetate + ATP + CoA => Acetyl-CoA + AMP + Diphosphate in the cytoplasm. Acetyl Coenzyme A Synthetase (EC 6.2.1.1), encoded by C730_RS05365 or WP_001175410.1.
- S-Acetyldihydrolipoamide + CoA <=> Acetyl-CoA + dihydrolipoamide in the cytoplasm. pyruvate dehydrogenase (dihydrolipoamide) reversible (EC 2.3.1.12), no gene assigned.
- dihydrolipoamide + NAD+ => H+ + lipoamide + NADH in the cytoplasm. pyruvate dehydrogenase (dihydrolipoamide dehydrogenase) (EC 1.8.1.4), no gene assigned.
- H+ + lipoamide + Pyruvate => S-Acetyldihydrolipoamide + CO2 in the cytoplasm. pyruvate dehydrogenase (lipoamide) (EC 1.2.4.1), no gene assigned.
- Ethanol + NAD+ <=> Acetaldehyde + H+ + NADH in the cytoplasm. alcohol dehydrogenase (ethanol) (EC 1.1.1.1, 1.1.1.71), encoded by C730_RS05665 or C730_RS05665.
- D-Glycerate 2-phosphate <=> H2O + Phosphoenolpyruvate in the cytoplasm. Enolase (EC 4.2.1.11), encoded by 1234600.3.162_3.peg.
- D-Fructose 1,6-bisphosphate <=> Dihydroxyacetone phosphate + Glyceraldehyde 3-phosphate in the cytoplasm. Fructose-Bisphosphate Aldolase (EC 4.1.2.13), encoded by 1234600.3.184_5.peg.
- Dihydroxyacetone phosphate <=> Glyceraldehyde 3-phosphate in the cytoplasm. Triose-Phosphate Isomerase (EC 5.3.1.1), encoded by 1234600.3.202_45.peg.
- D-Fructose 1,6-bisphosphate + H2O => D-Fructose 6-phosphate + phosphate in the cytoplasm. Fructose-Bisphosphatase (EC 3.1.3.11), encoded by 1234600.3.1459_8.peg.
- beta-D-glucose 6-phosphate <=> D-Fructose 6-phosphate in the cytoplasm. beta-D-Glucose 6-phosphate ketol-isomerase (EC 5.3.1.9), encoded by C730_RS05990 or WP_000957646.1.
- D-Glucose 6-phosphate <=> D-Fructose 6-phosphate in the cytoplasm. Glucose-6-Phosphate Isomerase (EC 5.3.1.9), encoded by 1234600.3.1226_27.peg.
- ATP + D-glucose => ADP + D-Glucose 6-phosphate + H+ in the cytoplasm. Hexokinase (D-Glucose:ATP) (EC 2.7.1.1, 2.7.1.2), encoded by WP_001126886.1 or C730_RS05660.
- D-Glucose 6-phosphate <=> beta-D-glucose 6-phosphate in the cytoplasm. alpha-D-Glucose 6-phosphate ketol-isomerase (EC 5.3.1.9), encoded by C730_RS05990 or WP_000957646.1.
- D-Glucose 1-phosphate <=> D-Glucose 6-phosphate in the cytoplasm. Phosphoglucomutase (EC 5.4.2.2, 5.4.2.5, 5.4.2.8), encoded by C730_RS06575.
- ATP + beta D-glucose => ADP + beta-D-glucose 6-phosphate + H+ in the cytoplasm. ATPD-glucose 6-phosphotransferase (EC 2.7.1.1), encoded by C730_RS05660 or WP_001126886.1.
- D-Glycerate 2-phosphate <=> 3-Phospho-D-glycerate in the cytoplasm. Phosphoglycerate Mutase (EC 5.4.2.1, 5.4.2.11, 5.4.2.12), encoded by 1234600.3.1017_34.peg.
- 3-Phospho-D-glycerate + ATP <=> 3-Phospho-D-glyceroyl phosphate + ADP in the cytoplasm. Phosphoglycerate Kinase (EC 2.7.2.3), encoded by 1234600.3.1417_30.peg.
- 3-Phospho-D-glyceroyl phosphate <=> 2,3-bisphosphonato-D-glycerate(5-) + H+ in the cytoplasm. Diphosphoglyceromutase (EC 5.4.2.4), encoded by WP_000355104.1 or C730_RS06575.
- ATP + H2O + Pyruvate => AMP + 2 H+ + Phosphoenolpyruvate + phosphate in the cytoplasm. phosphoenolpyruvate synthase (EC 2.7.9.2), encoded by WP_001269108.1 or C730_RS00635.